AGORA2 Escherichia coli 99 0839: Nucleotide interconversion
Organism: Escherichia coli 99 0839
86 reactions and 72 genes.

1. 2,3-Cyclic UMP 3-nucleotidohydrolase (23PDE2), EC 3.1.4.16
   2,3-cyclic UMP(1-) + H2O -> 3-UMP(2-) + H+  (cytosol)
   Genes: BC42_RS00915
   MetaNetX MNXR34

2. 2,3-Cyclic CMP 3-nucleotidohydrolase (23PDE4), EC 3.1.4.16
   2,3-Cyclic CMP + H2O -> 3-cmp + H+  (cytosol)
   Genes: BC42_RS00915
   MetaNetX MNXR35

3. 2,3-Cyclic AMP 3-nucleotidohydrolase (23PDE7), EC 3.1.4.16
   2,3-Cyclic AMP + H2O -> 3-AMP(2-) + H+  (cytosol)
   Genes: BC42_RS00915
   MetaNetX MNXR36

4. 2,3-Cyclic GMP 3-nucleotidohydrolase (23PDE9), EC 3.1.4.16
   2,3-Cyclic GMP + H2O -> 3-GMP + H+  (cytosol)
   Genes: BC42_RS00915
   MetaNetX MNXR37

5. Adenylate Kinase (ADK1), EC 2.7.4.3
   AMP + ATP <-> 2 ADP  (cytosol)
   Genes: 1005432.3.659_17.peg
   Rhea 12976; KEGG R00127; MetaNetX MNXR95450

6. Adentylate Kinase (GTP) (ADK3), EC 2.7.4.10, 2.7.4.4
   AMP + GTP <-> ADP + GDP  (cytosol)
   Genes: 1005432.3.659_17.peg
   MetaNetX MNXR95452

7. Adenylate Cyclase (ADNCYC), EC 4.6.1.1
   ATP -> 3,5-cyclic AMP(1-) + Diphosphate  (cytosol)
   Genes: (BC42_RS03030 or BC42_RS06850 or WP_000281680.1) or (WP_000281680.1 or BC42_RS03030 or BC42_RS06850)
   Rhea 15392; KEGG R00089; MetaNetX MNXR95444

8. 3, 5-Cyclic-Nucleotide Phosphodiesterase (PDE1), EC 3.1.4.17, 3.1.4.53
   3,5-cyclic AMP(1-) + H2O -> AMP + H+  (cytosol)
   Genes: BC42_RS06925
   Rhea 25280; KEGG R00191; MetaNetX MNXR95886

9. ADPribose Diphosphatase (ADPRDP), EC 3.6.1.13
   ADPribose + H2O -> AMP + 2 H+ + alpha-D-Ribose 5-phosphate  (cytosol)
   Genes: BC42_RS06915 or WP_000917117.1
   MetaNetX MNXR95480

10. AMP nucleosidase (AMPN), EC 3.2.2.4
   AMP + H2O -> Adenine + alpha-D-Ribose 5-phosphate  (cytosol)
   Genes: BC42_RS11970 or WP_001060244.1
   MetaNetX MNXR68363

11. adenine deaminase (ADD), EC 3.5.4.2
   Adenine + H2O + H+ -> Hypoxanthine + Ammonium  (cytosol)
   Genes: WP_001065705.1 or BC42_RS03710
   Rhea 23691; KEGG R01244; MetaNetX MNXR95443

12. hypoxanthine dehydrogenase (HXAND), EC 1.17.1.4
   H2O + Hypoxanthine + NAD+ -> H+ + NADH + Xanthine  (cytosol)
   Genes: BC42_RS21455 or BC42_RS07440 or BC42_RS07435 or BC42_RS07430
   Rhea 24673; KEGG R01768; MetaNetX MNXR100747

13. Purine-Nucleoside Phosphorylase (Xanthosine) (PUNP7), EC 2.4.2.-, 2.4.2.1
   phosphate + xanthosine <-> alpha-D-Ribose 1-phosphate + Xanthine  (cytosol)
   Genes: BC42_RS00190 or WP_000224877.1
   Rhea 27641; KEGG R02297; MetaNetX MNXR103349

14. Purine-Nucleoside Phosphorylase (Adenosine) (PUNP1), EC 2.4.2.1
   Adenosine + phosphate <-> Adenine + alpha-D-Ribose 1-phosphate  (cytosol)
   Genes: BC42_RS00190 or WP_000224877.1
   Rhea 27645; KEGG R01561; MetaNetX MNXR103343

15. Ap4A hydrolase (AP4AH), EC 3.6.1.41
   P(1),P(4)-bis(5-adenosyl) tetraphosphate(4-) + H2O -> 2 ADP + 2 H+  (cytosol)
   Genes: BC42_RS22725
   MetaNetX MNXR734

16. 3, 5-Bisphosphate Nucleotidase (BPNT), EC 3.1.3.7, 3.1.3.97
   H2O + adenosine 3,5-bismonophosphate(4-) -> AMP + phosphate  (cytosol)
   Genes: BC42_RS00910
   Rhea 10043; KEGG R00188; MetaNetX MNXR96321

17. 3,5-Cyclic-nucleotide 5-nucleotidohydrolase (CNNH)
   3,5-Cyclic nucleotide + H2O <-> Nucleoside 5-phosphate  (cytosol)
   Genes: BC42_RS06925

18. ATPcytidine 5-Phosphotransferase (CYTDK1), EC 2.7.1.213, 2.7.1.48
   ATP + Cytidine -> ADP + CMP + H+  (cytosol)
   Genes: BC42_RS11340 or WP_001295424.1 or (WP_000808390.1 or BC42_RS07795)
   Rhea 24677; KEGG R00513; MetaNetX MNXR97041

19. cytidine kinase (GTP) (CYTDK2), EC 2.7.1.213, 2.7.1.48
   Cytidine + GTP -> CMP + GDP + H+  (cytosol)
   Genes: BC42_RS11340 or WP_001295424.1 or (WP_000808390.1 or BC42_RS07795)
   Rhea 28165; KEGG R00517; MetaNetX MNXR97042

20. Cytidylate Kinase (CMP) (CYTK1), EC 2.7.4.14, 2.7.4.25
   ATP + CMP <-> ADP + CDP  (cytosol)
   Genes: WP_000125016.1 or BC42_RS18305
   Rhea 11603; KEGG R00512; MetaNetX MNXR97047

21. adenylate kinase (CTP) (ADK5)
   AMP + CTP <-> ADP + CDP  (cytosol)
   Genes: 1005432.3.659_17.peg

22. Nucleoside-Diphosphate Kinase (ATP:CDP) (NDPK3), EC 2.7.4.6
   ATP + CDP <-> ADP + CTP  (cytosol)
   Genes: BC42_RS09035 or WP_000963837.1
   Rhea 25240; KEGG R00570; MetaNetX MNXR101936

23. dCTP deaminase (DCTPD2), EC 3.5.4.13
   CTP + H2O + H+ -> Ammonium + UTP  (cytosol)
   Genes: WP_001234777.1 or BC42_RS11345
   MetaNetX MNXR82167

24. CTP Synthase (NH3) (CTPS1), EC 6.3.4.2
   ATP + Ammonium + UTP -> ADP + CTP + 2 H+ + phosphate  (cytosol)
   Genes: BC42_RS07905 or (WP_000207678.1 or BC42_RS06310)
   Rhea 16600; KEGG R00571; MetaNetX MNXR96944

25. ribonucleoside-triphosphate reductase (CTP) (RNTR3), EC 1.17.4.2
   CTP + Reduced thioredoxin -> dCTP + H2O + Oxidized thioredoxin  (cytosol)
   Genes: BC42_RS00805
   KEGG R02022; MetaNetX MNXR104076

26. adenylate kinase (dCTP) (ADK8)
   AMP + dCTP <-> ADP + dCDP  (cytosol)
   Genes: 1005432.3.659_17.peg

27. Cytidylate Kinase (dCMP) (CYTK2), EC 2.7.4.13, 2.7.4.14, 2.7.4.25
   ATP + dCMP <-> ADP + dCDP  (cytosol)
   Genes: BC42_RS18305 or WP_000125016.1
   Rhea 25097; KEGG R01665; MetaNetX MNXR97053

28. Nucleoside-Diphosphate Kinase (ATP:dCDP) (NDPK7), EC 2.7.4.6
   ATP + dCDP <-> ADP + dCTP  (cytosol)
   Genes: BC42_RS09035 or WP_000963837.1
   Rhea 27681; KEGG R02326; MetaNetX MNXR101939

29. dCTP deaminase (DCTPD), EC 3.5.4.13
   dCTP + H2O + H+ -> dUTP + Ammonium  (cytosol)
   Genes: BC42_RS11345 or WP_001234777.1
   Rhea 22683; KEGG R02325; MetaNetX MNXR97201

30. adenylate kinase (dUTP) (ADK11)
   AMP + dUTP <-> ADP + dUDP  (cytosol)
   Genes: 1005432.3.659_17.peg

31. Nucleoside-Diphosphate Kinase (ATP:dUDP) (NDPK6), EC 2.7.4.6
   ATP + dUDP <-> ADP + dUTP  (cytosol)
   Genes: BC42_RS09035 or WP_000963837.1
   Rhea 28585; KEGG R02331; MetaNetX MNXR101938

32. ATP:dUMP Phosphotransferase (URIDK3), EC 3.2.1.18
   ATP + dUMP <-> ADP + dUDP  (cytosol)
   Genes: BC42_RS01725 or BC42_RS03990 or WP_001301691.1
   MetaNetX MNXR70065

33. UTPcytidine 5-phosphotransferase (CYTDK4), EC 2.7.1.48
   Cytidine + UTP -> CMP + H+ + UDP  (cytosol)
   Genes: BC42_RS11340 or WP_001295424.1 or (WP_000808390.1 or BC42_RS07795)
   MetaNetX MNXR73672

34. Nucleoside-Diphosphate Kinase (ATP:UDP) (NDPK2), EC 2.7.4.6
   ATP + UDP <-> ADP + UTP  (cytosol)
   Genes: 1005432.3.3239_16.peg
   Rhea 25101; KEGG R00156; MetaNetX MNXR101935

35. ribonucleoside-triphosphate reductase (UTP) (RNTR4), EC 1.17.4.2
   Reduced thioredoxin + UTP -> dUTP + H2O + Oxidized thioredoxin  (cytosol)
   Genes: BC42_RS00805
   KEGG R02023; MetaNetX MNXR104079

36. Uridine triphosphate:AMP phosphotransferase (UTPATPT), EC 2.7.4.10
   AMP + UTP <-> ADP + UDP  (cytosol)
   Genes: 1005432.3.659_17.peg
   MetaNetX MNXR73615

37. Ribonucleoside-Diphosphate Reductase (CDP) (RNDR3), EC 1.17.4.1
   CDP + Reduced thioredoxin -> dCDP + H2O + Oxidized thioredoxin  (cytosol)
   Genes: BC42_RS10285 or (BC42_RS08415 and BC42_RS08420 and BC42_RS08410) or BC42_RS10290
   KEGG R02024; MetaNetX MNXR104064

38. Deoxyguanylate Kinase (dGMP:ATP) (DGK1), EC 2.7.4.12, 2.7.4.13, 2.7.4.8
   ATP + dGMP <-> ADP + dGDP  (cytosol)
   Genes: (WP_001301691.1 or BC42_RS03990 or BC42_RS01725) or (BC42_RS01725 or WP_001301691.1 or BC42_RS03990)
   Rhea 12700; KEGG R02090; MetaNetX MNXR97320

39. adenylate kinase (dGTP) (ADK9)
   AMP + dGTP <-> ADP + dGDP  (cytosol)
   Genes: 1005432.3.659_17.peg

40. Nucleoside-Diphosphate Kinase (ATP:dGDP) (NDPK5), EC 2.7.4.6
   ATP + dGDP <-> ADP + dGTP  (cytosol)
   Genes: BC42_RS09035 or WP_000963837.1
   Rhea 27693; KEGG R01857; MetaNetX MNXR96118

41. Nucleoside triphosphate tripolyhydrolase (NTPTP1), EC 3.1.5.1
   dGTP + H2O -> Deoxyguanosine + triphosphate(5-)  (cytosol)
   Genes: WP_000057080.1
   MetaNetX MNXR69563

42. adenylate kinase (Inorganic triphosphate) (ADK2), EC 2.7.4.3
   AMP + triphosphate(5-) <-> ADP + Diphosphate  (cytosol)
   Genes: BC42_RS20470 or WP_001220233.1
   MetaNetX MNXR480

43. Deoxyuridine Kinase (ATP:Deoxyuridine) (DURIK1), EC 2.7.1.145, 2.7.1.21
   ATP + Deoxyuridine -> ADP + dUMP + H+  (cytosol)
   Genes: (WP_000068079.1 or BC42_RS15765) or WP_001173673.1
   Rhea 28209; KEGG R02099; MetaNetX MNXR97817

44. Thymidylate Synthase (TMDS), EC 2.1.1.45
   dUMP + 5,10-Methylenetetrahydrofolate -> 7,8-Dihydrofolate + dTMP  (cytosol)
   Genes: 1005432.3.3542_20.peg
   KEGG R02101; MetaNetX MNXR104889

45. DTMP Kinase (DTMPK), EC 2.7.4.12, 2.7.4.13, 2.7.4.9
   ATP + dTMP -> ADP + dTDP  (cytosol)
   Genes: WP_001256997.1 or BC42_RS16745
   Rhea 13520; KEGG R02094; MetaNetX MNXR97804

46. adenylate kinase (dTTP) (ADK10)
   AMP + dTTP <-> ADP + dTDP  (cytosol)
   Genes: 1005432.3.659_17.peg

47. Nucleoside-Diphosphate Kinase (ATP:dTDP) (NDPK4), EC 2.7.4.6
   ATP + dTDP <-> ADP + dTTP  (cytosol)
   Genes: BC42_RS09035 or WP_000963837.1
   Rhea 27685; KEGG R02093; MetaNetX MNXR101937

48. Deoxyuridine Phosphorylase (DURIPP), EC 2.4.2.1, 2.4.2.2, 2.4.2.3, 2.4.2.4
   Deoxyuridine + phosphate <-> 2-Deoxy-D-ribose 1-phosphate + uracil  (cytosol)
   Genes: BC42_RS00190 or WP_000224877.1
   Rhea 22827; KEGG R02484; MetaNetX MNXR97818

49. guanosine-5-triphosphate,3-diphosphate diphosphatase (GTPDPDP), EC 3.6.1.40
   Guanosine 3-diphosphate 5-triphosphate + H2O -> H+ + phosphate + Guanosine 3,5-bis(diphosphate)  (cytosol)
   Genes: WP_001295254.1 or BC42_RS03170
   MetaNetX MNXR69191

50. guanosine-3,5-bis(diphosphate) 3-diphosphatase (PPGPPDP), EC 3.1.7.2
   H2O + Guanosine 3,5-bis(diphosphate) -> GDP + Diphosphate  (cytosol)
   Genes: BC42_RS03980 or BC42_RS07885
   MetaNetX MNXR69771

51. Inosine hydrolase (INSH), EC 3.2.2.8
   H2O + Inosine -> Hypoxanthine + D-ribose  (cytosol)
   Genes: BC42_RS22835 or BC42_RS10600
   MetaNetX MNXR69281

52. Nucleoside-Diphosphate Kinase (ATP:GDP) (NDPK1), EC 2.7.4.6
   ATP + GDP <-> ADP + GTP  (cytosol)
   Genes: BC42_RS09035 or WP_000963837.1
   Rhea 27689; KEGG R00330; MetaNetX MNXR96119

53. Nucleoside-Diphosphate Kinase (ATP:DIDP) (NDPK10), EC 2.7.4.6
   ATP + dIDP <-> ADP + dITP(4-)  (cytosol)
   Genes: WP_000963837.1
   Rhea 30942; KEGG R03530; MetaNetX MNXR101934

54. ATP:nucleoside-phosphate phosphotransferase (NPPH)
   ATP + Nucleoside phosphate <-> ADP + Nucleoside diphosphate  (cytosol)
   Genes: BC42_RS03990 or WP_001301691.1 or BC42_RS01725

55. 5-Nucleotidase (dAMP) (NTD6), EC 3.1.3.5, 3.1.3.89
   dAMP(2-) + H2O -> 2-deoxyadenosine + phosphate  (cytosol)
   Genes: BC42_RS20440
   Rhea 29374; KEGG R02088; MetaNetX MNXR102036

56. Deoxyadenosine Deaminase (DADA), EC 3.5.4.4
   2-deoxyadenosine + H2O + H+ -> Deoxyinosine + Ammonium  (cytosol)
   Genes: WP_000567512.1 or BC42_RS14100
   Rhea 28193; KEGG R02556; MetaNetX MNXR97076

57. 5-Nucleotidase (AMP) (NTD7), EC 3.1.3.5
   AMP + H2O -> Adenosine + phosphate  (cytosol)
   Genes: BC42_RS20440
   Rhea 29378; KEGG R00183; MetaNetX MNXR102037

58. Adenosine Kinase (ADNK1), EC 2.7.1.20, 2.7.1.74
   Adenosine + ATP -> ADP + AMP + H+  (cytosol)
   Genes: WP_001269520.1 or BC42_RS22480
   Rhea 20827; KEGG R00185; MetaNetX MNXR95456

59. 5-Nucleotidase (dGMP) (NTD8), EC 3.1.3.5, 3.1.3.89
   dGMP + H2O -> Deoxyguanosine + phosphate  (cytosol)
   Genes: BC42_RS20440
   Rhea 29382; KEGG R01968; MetaNetX MNXR102038

60. 3, 5-Cyclic-Nucleotide Phosphodiesterase (PDE4), EC 3.1.4.17, 3.1.4.35
   3,5-cyclic GMP(1-) + H2O -> GMP + H+  (cytosol)
   Genes: BC42_RS06925
   Rhea 16960; KEGG R01234; MetaNetX MNXR100078

61. Guanylate Kinase (GMP:ATP) (GK1), EC 2.7.4.8
   ATP + GMP <-> ADP + GDP  (cytosol)
   Genes: (BC42_RS01725 or BC42_RS03990 or WP_001301691.1) or (BC42_RS01725 or BC42_RS03990 or WP_001301691.1)
   Rhea 20783; KEGG R00332; MetaNetX MNXR100144

62. guanylate kinase (GMPdATP) (GK2), EC 2.7.4.8
   dATP + GMP <-> dADP + GDP  (cytosol)
   Genes: BC42_RS01725 or BC42_RS03990 or WP_001301691.1
   MetaNetX MNXR69139

63. adenylate kinase (dATP) (ADK7)
   AMP + dATP <-> ADP + dADP  (cytosol)
   Genes: 1005432.3.659_17.peg

64. Nucleoside-Diphosphate Kinase (ATP:dADP) (NDPK8), EC 2.7.4.6
   ATP + dADP <-> ADP + dATP  (cytosol)
   Genes: BC42_RS09035 or WP_000963837.1
   Rhea 27677; KEGG R01137; MetaNetX MNXR101940

65. ATP:AMP Phosphotransferase Ec:2.7.4.11 (r0345)
   ATP + dAMP(2-) <-> ADP + dADP  (cytosol)
   Genes: BC42_RS20470 or WP_001220233.1
   MetaNetX MNXR68634

66. GMP Reductase (GMPR), EC 1.7.1.7
   GMP + 2 H+ + NADPH -> IMP + NADP+ + Ammonium  (cytosol)
   Genes: 1005432.3.207.peg
   Rhea 17188; KEGG R01134; MetaNetX MNXR100382

67. Adenylosuccinate Synthase (ADSS), EC 6.3.4.4
   L-aspartate + GTP + IMP -> N6-(1,2-Dicarboxyethyl)-AMP + GDP + 2 H+ + phosphate  (cytosol)
   Genes: 1005432.3.4979.peg
   Rhea 15756; KEGG R01135; MetaNetX MNXR95495

68. IMP Dehydrogenase (IMPD), EC 1.1.1.205
   H2O + IMP + NAD+ -> H+ + NADH + Xanthosine 5-phosphate  (cytosol)
   Genes: 1005432.3.3227_19.peg
   Rhea 11711; KEGG R01130; MetaNetX MNXR100830

69. GMP Synthase (GMPS2), EC 6.3.5.2
   ATP + L-glutamine + H2O + Xanthosine 5-phosphate -> AMP + L-glutamate + GMP + 2 H+ + Diphosphate  (cytosol)
   Genes: 1005432.3.3228_17.peg
   Rhea 11683; KEGG R01231; MetaNetX MNXR100384

70. 5-Nucleotidase (GMP) (NTD9), EC 3.1.3.5
   GMP + H2O -> Guanosine + phosphate  (cytosol)
   Genes: BC42_RS20440
   Rhea 27717; KEGG R01227; MetaNetX MNXR100381

71. Guanosine ribohydrolase (GNNUC), EC 3.2.2.1
   Guanosine + H2O -> Guanine + D-ribose  (cytosol)
   Genes: BC42_RS10600 or BC42_RS22835
   MetaNetX MNXR69180

72. guanosine kinase (GSNK), EC 2.7.1.73
   ATP + Guanosine -> ADP + GMP + H+  (cytosol)
   Genes: BC42_RS20455
   MetaNetX MNXR2817

73. Guanosine Aminohydrolase (r1384), EC 3.5.4.15
   Guanosine + H2O + H+ <-> Ammonium + xanthosine  (cytosol)
   Genes: BC42_RS11540
   KEGG R02145; MetaNetX MNXR105466

74. Xanthosine hydrolase (XTSNH), EC 3.2.2.8
   H2O + xanthosine -> D-ribose + Xanthine  (cytosol)
   Genes: BC42_RS22835 or BC42_RS10600
   MetaNetX MNXR70077

75. 5-Nucleotidase (XMP) (NTD10), EC 3.1.3.5
   H2O + Xanthosine 5-phosphate -> phosphate + xanthosine  (cytosol)
   Genes: BC42_RS20440
   Rhea 28533; KEGG R02719; MetaNetX MNXR102029

76. Ribonucleoside-Diphosphate Reductase (ADP) (RNDR1), EC 1.17.4.1
   ADP + Reduced thioredoxin -> dADP + H2O + Oxidized thioredoxin  (cytosol)
   Genes: BC42_RS10285 or (BC42_RS08415 and BC42_RS08420 and BC42_RS08410) or BC42_RS10290
   KEGG R02017; MetaNetX MNXR104060

77. Ribonucleoside-Diphosphate Reductase (GDP) (RNDR2), EC 1.17.4.1
   GDP + Reduced thioredoxin -> dGDP + H2O + Oxidized thioredoxin  (cytosol)
   Genes: BC42_RS10285 or (BC42_RS08420 and BC42_RS08410 and BC42_RS08415) or BC42_RS10290
   KEGG R02019; MetaNetX MNXR104062

78. Ribonucleoside-Diphosphate Reductase (UDP) (RNDR4), EC 1.17.4.1
   Reduced thioredoxin + UDP -> dUDP + H2O + Oxidized thioredoxin  (cytosol)
   Genes: BC42_RS10285 or (BC42_RS08415 and BC42_RS08410 and BC42_RS08420) or BC42_RS10290
   KEGG R02018; MetaNetX MNXR104066

79. ribonucleoside-triphosphate reductase (ATP) (RNTR1), EC 1.17.4.2
   ATP + Reduced thioredoxin -> dATP + H2O + Oxidized thioredoxin  (cytosol)
   Genes: BC42_RS00805
   KEGG R02014; MetaNetX MNXR104070

80. ribonucleoside-triphosphate reductase (GTP) (RNTR2), EC 1.17.4.2
   GTP + Reduced thioredoxin -> dGTP + H2O + Oxidized thioredoxin  (cytosol)
   Genes: BC42_RS00805
   KEGG R02020; MetaNetX MNXR104073

81. Sulfate Adenylyltransferase (SADT), EC 2.7.7.4
   ATP + H+ + sulfate -> 5-adenylyl sulfate(2-) + Diphosphate  (cytosol)
   Genes: 1005432.3.3457_9.peg or 1005432.3.3458_10.peg
   KEGG R00529; MetaNetX MNXR104240

82. Adenylyl-Sulfate Kinase (ADSK), EC 2.7.1.25
   5-adenylyl sulfate(2-) + ATP -> ADP + H+ + Phosphoadenosine phosphosulfate  (cytosol)
   Genes: 1005432.3.3456.peg
   Rhea 24155; KEGG R00509; MetaNetX MNXR95159

83. Thymidine Kinase (ATP:Thymidine) (TMDK1), EC 2.7.1.145, 2.7.1.21
   ATP + Thymidine -> ADP + dTMP + H+  (cytosol)
   Genes: (BC42_RS15765 or WP_000068079.1) or WP_001173673.1
   KEGG R01567; MetaNetX MNXR104885

84. UMP Kinase (UMPK), EC 2.7.4.14, 2.7.4.22, 2.7.4.4
   ATP + UMP <-> ADP + UDP  (cytosol)
   Genes: (BC42_RS20470 or WP_001220233.1) or (BC42_RS03990 or WP_001301691.1 or BC42_RS01725)
   KEGG R00158; MetaNetX MNXR105118

85. ITPcytidine 5-phosphotransferase (CYTDK3), EC 2.7.4.14
   Cytidine + ITP(3-) -> CMP + H+ + IDP(3-)  (cytosol)
   Genes: (BC42_RS18305 or WP_000125016.1) or (BC42_RS07795 or WP_000808390.1)
   MetaNetX MNXR73711

86. Nucleoside-Diphosphate Kinase (ATP:IDP) (NDPK9), EC 2.7.4.6
   ATP + IDP(3-) <-> ADP + ITP(3-)  (cytosol)
   Genes: BC42_RS09035 or WP_000963837.1
   Rhea 30350; KEGG R00722; MetaNetX MNXR101941

Genes: BC42_RS00915, WP_001065705.1, BC42_RS03710, 1005432.3.659_17.peg, BC42_RS20470, WP_001220233.1, BC42_RS03030, BC42_RS06850, WP_000281680.1, WP_001269520.1, BC42_RS22480, BC42_RS06915, WP_000917117.1, 1005432.3.3456.peg, 1005432.3.4979.peg, BC42_RS11970, WP_001060244.1, BC42_RS22725, BC42_RS00910, BC42_RS06925, BC42_RS07905, WP_000207678.1, BC42_RS06310, BC42_RS11340, WP_001295424.1, WP_000808390.1, BC42_RS07795, BC42_RS18305, WP_000125016.1, WP_000567512.1, BC42_RS14100, BC42_RS11345, WP_001234777.1, WP_001301691.1, BC42_RS03990, BC42_RS01725, WP_001256997.1, BC42_RS16745, WP_000068079.1, BC42_RS15765, WP_001173673.1, BC42_RS00190, WP_000224877.1, 1005432.3.207.peg, 1005432.3.3228_17.peg, BC42_RS10600, BC42_RS22835, BC42_RS20455, WP_001295254.1, BC42_RS03170, BC42_RS21455, BC42_RS07440, BC42_RS07435, BC42_RS07430, 1005432.3.3227_19.peg, BC42_RS09035, WP_000963837.1, 1005432.3.3239_16.peg, BC42_RS20440, WP_000057080.1, BC42_RS03980, BC42_RS07885, BC42_RS10285, BC42_RS08415, BC42_RS08420, BC42_RS08410, BC42_RS10290, BC42_RS00805, 1005432.3.3457_9.peg, 1005432.3.3458_10.peg, 1005432.3.3542_20.peg, BC42_RS11540